AGORA2 Staphylococcus aureus M0529: Squalene and cholesterol synthesis
Organism: Staphylococcus aureus M0529
5 reactions and 5 genes.

1. Hydroxymethylglutaryl CoA synthase (HMGCOAS), EC 2.3.3.10
   CoA + H+ + Hydroxymethylglutaryl-CoA ⇌ Acetoacetyl-CoA + Acetyl-CoA + H2O  (cytosol)
   Genes: U5E_RS06855
   MetaNetX MNXR100660

2. Mevalonate Kinase (ATP) Cytosol (MEVK1c)
   ATP + (R)-mevalonate → (R)-5-phosphonatomevalonate(3-) + ADP + H+  (cytosol)
   Genes: U5E_RS10470
   MetaNetX MNXR3507

3. Phosphomevalonate Kinase, Cytosol (PMEVKc)
   (R)-5-phosphonatomevalonate(3-) + ATP → (R)-5-Diphosphomevalonate + ADP  (cytosol)
   Genes: U5E_RS10480
   MetaNetX MNXR69766

4. Diphosphomevalonate Decarboxylase, Cytosol (DPMVDc)
   (R)-5-Diphosphomevalonate + ATP → ADP + CO2 + Isopentenyl diphosphate + phosphate  (cytosol)
   Genes: U5E_RS10475
   MetaNetX MNXR68753

5. Isopentenyl-Diphosphate D-Isomerase (IPDDI), EC 5.3.3.2
   Isopentenyl diphosphate ⇌ Dimethylallyl diphosphate  (cytosol)
   Genes: U5E_RS05880
   Rhea 23287; KEGG R01123; MetaNetX MNXR100796